One subsystem of bin_41 (msysbio/microbetag), a genome-scale metabolic model of an organism or community that the file does not name: 3 reactions.
The model file names no subsystems; reactions are grouped by the subsystem or pathway that their identifiers have in BiGG, VMH, KEGG or MetaCyc, so a group may be only a fragment of its pathway.

- H2O + O-[S-(6-methoxycarbonylhexanoyl)pantetheine-4'-phosphoryl]-L-serine(1-) residue → 7-Hydroxy-7-oxoheptanoyl-[acyl-carrier protein] + Methanol in the cytosol. pimelyl-[acyl-carrier protein] methyl ester hydrolase (EC 3.1.1.85), no gene assigned.
- L-Alanine + H+ + 7-Hydroxy-7-oxoheptanoyl-[acyl-carrier protein] → CO2 + 8-Amino-7-oxononanoate + ACP in the cytosol. RXN-11484 (EC 2.3.1.47), no gene assigned.
- 8-Amino-7-oxononanoate + S-Adenosyl-L-methionine → 7-8-Diaminononanoate + S-Adenosyl-4-methylthio-2-oxobutanoate in the cytosol. S-Adenosyl-L-methionine:8-amino-7-oxononanoate aminotransferase (EC 2.6.1.62), no gene assigned.

Subsystem: Biotin metabolism